Cardiolipin Biosynthesis CL(i-13:0/16:0/i-16:0/i-19:0) (SMP0315499)

Organism: Mus musculus
Category: Metabolite Pathway / Metabolic

Description
Cardiolipin (CL) is an important component of the inner mitochondrial membrane where it constitutes about 20% of the total lipid composition. It is essential for the optimal function of numerous enzymes that are involved in mitochondrial energy metabolism (Wikipedia). Cardiolipin biosynthesis occurs mainly in the mitochondria, but there also exists an alternative synthesis route for CDP-diacylglycerol that takes place in the endoplasmic reticulum. This second route may supplement this pathway. All membrane-localized enzymes are coloured dark green in the image. First, dihydroxyacetone phosphate (or glycerone phosphate) from glycolysis is used by the cytosolic enzyme glycerol-3-phosphate dehydrogenase [NAD(+)] to synthesize sn-glycerol 3-phosphate. Second, the mitochondrial outer membrane enzyme glycerol-3-phosphate acyltransferase esterifies an acyl-group to the sn-1 position of sn-glycerol 3-phosphate to form 1-acyl-sn-glycerol 3-phosphate (lysophosphatidic acid or LPA). Third, the enzyme 1-acyl-sn-glycerol-3-phosphate acyltransferase converts LPA into phosphatidic acid (PA or 1,2-diacyl-sn-glycerol 3-phosphate) by esterifying an acyl-group to the sn-2 position of the glycerol backbone. PA is then transferred to the inner mitochondrial membrane to continue cardiolipin synthesis. Fourth, magnesium-dependent phosphatidate cytidylyltransferase catalyzes the conversion of PA into CDP-diacylglycerol. Fifth, CDP-diacylglycerol--glycerol-3-phosphate 3-phosphatidyltransferase synthesizes phosphatidylglycerophosphate (PGP). Sixth, phosphatidylglycerophosphatase and protein-tyrosine phosphatase dephosphorylates PGP to form phosphatidylglycerol (PG). Last, cardiolipin synthase catalyzes the synthesis of cardiolipin by transferring a phosphatidyl group from a second CDP-diacylglycerol to PG. It requires a divalent metal cation cofactor.

Reactions among these elements
1. Dihydroxyacetone phosphate + NADH => Glycerol 3-phosphate + NAD; catalysed by Glycerol-3-phosphate dehydrogenase [NAD(+)], cytoplasmic (Gpd1)
2. Isotridecanoyl-CoA + Glycerol 3-phosphate => Coenzyme A + LysoPA(i-13:0/0:0); catalysed by Glycerol-3-phosphate acyltransferase

Proteins
Glycerol-3-phosphate dehydrogenase [NAD(+)], cytoplasmic (Gpd1, P13707); Glycerol-3-phosphate dehydrogenase [NAD(+)], cytoplasmic (Gpd1, Q5DTS5); 1-Acyl-sn-glycerol-3-phosphate acyltransferase epsilon (Agpat5, Q9D1E8); 1-acyl-sn-glycerol-3-phosphate acyltransferase epsilon (Agpat5, Q8CGN6); Phosphatidate cytidylyltransferase 2 (Cds2, Q99L43); Phosphatidate cytidylyltransferase 2 (Cds2, Q6NSU1); CDP-diacylglycerol--glycerol-3-phosphate 3-phosphatidyltransferase, mitochondrial (Pgs1, Q8BHF7); CDP-diacylglycerol--glycerol-3-phosphate 3-phosphatidyltransferase, mitochondrial (Pgs1, Q8R4R7); Phosphatidylglycerophosphatase and protein-tyrosine phosphatase 1 (Ptpmt1, Q66GT5); Phosphatidylglycerophosphatase and protein-tyrosine phosphatase 1 (Ptpmt1, Q9D622); Glycerol-3-phosphate acyltransferase; Cardiolipin synthase

Genes in the diagram
Gpam, Crls1

Metabolites
CDP-DG(i-16:0/i-19:0); Coenzyme A; Cytidine monophosphate; Cytidine triphosphate; Dihydroxyacetone phosphate; Glycerol 3-phosphate; Hydrogen Ion; Isotridecanoyl-CoA; LysoPA(i-13:0/0:0); NAD; NADH; PG(16:0/16:0); Phosphate; Pyrophosphate; Water

References
PMID 3027100, PMID 3755721, PMID 3015943, PMID 1721057, PMID 16682971, PMID 16141072